Fructose and mannose metabolism in an organism or community that the file does not name
Subsystem of 1496.5986.PATRIC.KEGGprot.bhi (csbl/cdifficile_diet_interactions), a genome-scale metabolic model of an organism or community that the file does not name. It holds 19 reactions and 74 genes.
The model file names no subsystems; reactions are grouped by the subsystem or pathway that their identifiers have in BiGG, VMH, KEGG or MetaCyc, so a group may be only a fragment of its pathway.
Gene identifiers with a prefix, such as cdf:CD630_10740, appear to be sequence matches in KEGG and can belong to other species.

- beta-D-Mannose + Protein N-pros-phosphohistidine <=> D-mannose-6-phosphate + Protein histidine in the cytosol. Protein-N(pai)-phosphohistidine:sugar N(pai)-phosphotransferase (EC 2.7.1.69), encoded by cdf:CD630_10740 or lcs:LCBD_0389 or cdf:CD630_32770 or pdc:CDIF630_03350 or cdf:CD630_32780 or cdf:CD630_02840 or cdf:CD630_30700 or cdf:CD630_04910 or bcoa:BF29_3047 or tep:TepRe1_1697 or cdf:CD630_04930 or tto:Thethe_01739 or cdf:CD630_30690 or lca:LSEI_2776 or bcl:ABC4073 or lzh:D1B17_12095 or cdc:CD196_0451 or pdc:CDIF630_03351 or abae:CL176_08740.
- D-mannose-6-phosphate <=> 6-O-phosphonato-beta-D-fructofuranose in the cytosol. D-mannose-6-phosphate aldose-ketose-isomerase (EC 5.3.1.8), encoded by pyn:PNA2_1456 or cdf:CD630_24910.
- ATP + D-Fructose <=> ADP + H+ + 6-O-phosphonato-beta-D-fructofuranose in the cytosol. ATP:D-fructose 6-phosphotransferase (EC 2.7.1.1, 2.7.1.4), encoded by cdf:CD630_18060.
- PPi + 6-O-phosphonato-beta-D-fructofuranose <=> Phosphate + H+ + 1,6-di-O-phosphonato-beta-D-fructofuranose in the cytosol. Diphosphate:Beta-D-Fructose-6-Phosphate 1-Phosphotransferase (EC 2.7.1.90), encoded by cdf:CD630_31100.
- NAD + D-mannitol-1-phosphate <=> NADH + H+ + 6-O-phosphonato-beta-D-fructofuranose in the cytosol. D-Mannitol-1-Phosphate:Nad+ 5-Oxidoreductase (EC 1.1.1.140), encoded by cdf:CD630_23310.
- D-Mannose1-phosphate <=> D-mannose-6-phosphate in the cytosol. D-Mannose 6-phosphate 1,6-phosphomutase (EC 5.4.2.8), encoded by lmf:LMOf2365_1901.
- D-Fructose + Protein N-pros-phosphohistidine <=> D-fructose-1-phosphate + Protein histidine in the cytosol. Protein-N(pai)-phosphohistidine:sugar N(pai)-phosphotransferase (EC 2.7.1.69), encoded by hli:HLI_15845 or lae:LBAT_0788 or cdf:CD630_25670 or pdc:CDIF630_03417 or cdc:CD196_2124 or gwc:GWCH70_3394 or cdc:CD196_2334 or cdf:CD630_25660 or far:ABE41_017920 or cdf:CD630_30150 or cdf:CD630_02060 or cdf:CD630_30140 or roc:HF520_02025 or ciu:G4D55_20140 or bpu:BPUM_0217 or cdc:CD196_2867 or cdf:CD630_31340 or pdc:CDIF630_03298 or tep:TepRe1_2251 or puf:UFO1_3332.
- D-fructose-1-phosphate <=> D-Glyceraldehyde + Glycerone-phosphate in the cytosol. D-Fructose 1-phosphate D-glyceraldehyde-3-phosphate-lyase (EC 4.1.2.13), encoded by cdf:CD630_31350 or cdc:CD196_0388.
- L-Fuculose1-phosphate <=> L-Lactaldehyde + Glycerone-phosphate in the cytosol. L-Fuculose-1-Phosphate Lactaldehyde-Lyase (EC 4.1.2.17), encoded by cdf:CD630_22770 or cdf:CD630_00450.
- ATP + D-fructose-1-phosphate <=> ADP + H+ + D-fructose-1,6-bisphosphate in the cytosol. Fructose-1-Phosphate Kinase (EC 2.7.1.56), encoded by cdc:CD196_2125.
- Sorbitol + Protein N-pros-phosphohistidine <=> D-mannitol-1-phosphate + Protein histidine in the cytosol. Protein-N(pai)-phosphohistidine:sugar N(pai)-phosphotransferase (EC 2.7.1.69), encoded by cdf:CD630_07670 or cdf:CD630_24170 or cdf:CD630_07640 or pdc:CDIF630_00883 or cdf:CD630_24140 or cdf:CD630_24180 or pdc:CDIF630_00884.
- NAD + D-mannitol-1-phosphate <=> NADH + H+ + D-fructose-6-phosphate in the cytosol. D-sorbitol-6-phosphate:NAD 2-oxidoreductase (EC 1.1.1.140), encoded by cdf:CD630_07680.
- D-Mannitol + Protein N-pros-phosphohistidine <=> 1-O-phosphonato-D-mannitol + Protein histidine in the cytosol. Protein-N(pai)-phosphohistidine:sugar N(pai)-phosphotransferase (EC 2.7.1.69), encoded by esx:ESOMN_v1c03080 or cdc:CD196_2177 or dat:HRM2_08670 or cdf:CD630_23320.
- L-Sorbose + Protein N-pros-phosphohistidine <=> L-Sorbose 1P + Protein histidine in the cytosol. Protein-N(pai)-phosphohistidine:sugar N(pai)-phosphotransferase (EC 2.7.1.69), encoded by cdy:F3K33_23370.
- D-Mannose1-phosphate + GTP => GDP-mannose + PPi in the cytosol. Mannose-1-Phosphate Guanylyltransferase (EC 2.7.7.13), encoded by pyn:PNA2_1456 or cdf:CD630_27790 or ful:C4N20_04100.
- NAD + Sorbitol <=> NADH + H+ + D-Fructose in the cytosol. D-Glucitol:NAD+ 2-oxidoreductase (EC 1.1.1.124, 1.1.1.138, 1.1.1.14), encoded by cdf:CD630_04900 or cdf:CD630_23240 or cdf:CD630_23230 or cdc:CD196_2134.
- ALPHA-D-GLUCOSE <=> D-Fructose in the cytosol. alpha-D-Glucose aldose-ketose-isomerase (EC 5.3.1.5), encoded by cdf:CD630_30640.
- D-Allose 6-phosphate <=> Allulose 6-phosphate in the cytosol. D-Allose-6-Phosphate Aldose-Ketose-Isomerase (EC 5.3.1.-), encoded by cdf:CD630_23200 or hor:Hore_17930 or cdf:CD630_34800.
- L-Fucose + NAD <=> L-Fucono-1,5-lactone + NADH + H+ in the cytosol. L-fucose:NAD+ 1-oxidoreductase (EC 1.1.1.122), encoded by rxy:Rxyl_3006.